Path2Models BMID000000140648: Novobiocin biosynthesis
Organism: Rickettsia amblyommii (strain GAT-30V)
1 reaction and 1 gene.
The model assigns no subsystems; reactions are grouped by the KEGG pathway of their KEGG reaction, so a group may be only a fragment of its pathway. Arrows are two-way because the pipeline did not curate directions.

1. L-tyrosine:2-oxoglutarate aminotransferase, EC 2.6.1.1, 2.6.1.5, 2.6.1.57, 2.6.1.9
   2-oxoglutarate + L-tyrosine zwitterion ⇌ 3-(4-hydroxyphenyl)pyruvate + L-glutamate  (intracellular)
   Genes: MCE_01270